SRR9206338.asm1 (Gibbons-Lab/2021_microbiome_course_data): Purine metabolism (De novo)
Organism: an organism or community that the file does not name
3 reactions and 4 genes.
The model file names no subsystems; reactions are grouped by the subsystem or pathway that their identifiers have in BiGG, VMH, KEGG or MetaCyc, so a group may be only a fragment of its pathway.

1. Phosphoribosylamine---glycine ligase (PPRGL), EC 6.3.4.13
   ATP + Glycine + 5-Phospho-beta-D-ribosylamine ⇌ ADP + N1-(5-Phospho-D-ribosyl)glycinamide + H+ + Phosphate  (cytosol)
   Genes: k141_24_14
   KEGG R04144; MetaNetX MNXR103139

2. Phosphoribosylformylglycinamidine cyclo-ligase (PRFGCL), EC 6.3.3.1
   ATP + 2-(Formamido)-N1-(5-phospho-D-ribosyl)acetamidine → ADP + 5-amino-1-(5-phospho-D-ribosyl)imidazole + Phosphate + H+  (cytosol)
   Genes: k141_24_17
   Rhea 23032, 23033; MetaNetX MNXR138720

3. Phosphoribosylaminoimidazole carboxylase  ATP dependent (AIRC1)
   5-amino-1-(5-phospho-D-ribosyl)imidazole + ATP + CO2 + H2O → 5-amino-1-(5-phospho-D-ribosyl)imidazole-4-carboxylate + ADP + 2 H+ + Phosphate  (cytosol)
   Genes: k141_24_21 and k141_24_22
   MetaNetX MNXR95643

Genes: k141_24_21, k141_24_22, k141_24_14, k141_24_17